Ascorbate and aldarate metabolism in Streptococcus mutans M230
Subsystem of AGORA2 Streptococcus mutans M230, a genome-scale metabolic model of Streptococcus mutans M230, version 2.01. It holds 3 reactions and 4 genes.

reaction | equation | compartment | EC | gene rule | PMID
L-ascorbate 6-phosphate lactonase | L-ascorbate-6-phosphate + H2O => 3-keto-L-gulonate-6-phosphate + H+ | cytosol | 3.1.1.- | SMU108_RS03375 | -
galactarate dehydratase | D-Galactarate => 5-Dehydro-4-deoxy-D-glucarate + H2O | cytosol | 4.2.1.42 | WP_002269429.1 or SMU108_RS06195 | -
L-Gulono-1,4-lactone lactonohydrolase | L-gulono-1,4-lactone + H2O <=> L-gulonate + H+ | cytosol | - | WP_002269454.1 | -

Genes: SMU108_RS03375, WP_002269429.1, SMU108_RS06195, WP_002269454.1